One subsystem of Path2Models BMID000000140305, a genome-scale metabolic model of Prochlorococcus marinus (strain MIT 9312): 22 reactions and 24 genes.
The model assigns no subsystems; reactions are grouped by the KEGG pathway of their KEGG reaction, so a group may be only a fragment of its pathway. Arrows are two-way because the pipeline did not curate directions.

1. 10-Formyltetrahydrofolate:L-methionyl-tRNA N-formyltransferase, EC 2.1.2.9
   (6S)-5,6,7,8-tetrahydrofolate + N-formylmethionyl-tRNA(fMet) <-> 10-formyltetrahydrofolate(2-) + Met-tRNA(Met)  (intracellular)
   Genes: PMT9312_0959
   KEGG R03940

2. L-Methionine:tRNAMet ligase (AMP-forming), EC 6.1.1.10
   H(+) + diphosphate(3-) + AMP + Met-tRNA(Met) <-> ATP + L-methionine zwitterion + tRNA(Met)  (intracellular)
   Genes: PMT9312_0934
   KEGG R03659

3. L-Cysteine:tRNA(Cys) ligase (AMP-forming), EC 6.1.1.16
   H(+) + ATP + L-cysteine zwitterion + tRNA(Cys) <-> diphosphate(3-) + AMP + L-cysteinyl-tRNA(Cys)  (intracellular)
   Genes: PMT9312_1237
   KEGG R03650

4. L-glutamate:tRNA(Glu) ligase (AMP-forming), EC 6.1.1.17, 6.1.1.24
   ATP + L-glutamate + tRNA(Glu) <-> diphosphate(3-) + AMP + L-glutamyl-tRNA(Glu)  (intracellular)
   Genes: PMT9312_0473
   KEGG R05578

5. Glu-tRNA(Gln):L-glutamine amido-ligase(ADP-forming), EC 6.3.5.7
   H2O + ATP + L-glutamine zwitterion + L-glutamyl-tRNA(Glu) <-> 2 H(+) + ADP + L-glutamate + Gln-tRNA(Gln) + phosphate  (intracellular)
   Genes: PMT9312_0049 or PMT9312_0237 or PMT9312_0853
   KEGG R03905

6. Asp-tRNA(Asn):L-glutamine amido-ligase (ADP-forming), EC 6.3.5.6
   H2O + ATP + L-glutamine zwitterion + L-aspartyl-tRNA(Asn) <-> 2 H(+) + ADP + L-glutamate + Asn-tRNA(Asn) + phosphate  (intracellular)
   Genes: PMT9312_0049 or PMT9312_0237 or PMT9312_0853
   KEGG R04212

7. L-Isoleucine:tRNA(Ile) ligase (AMP-forming), EC 6.1.1.5
   H(+) + diphosphate(3-) + AMP + L-isoleucyl-tRNA(Ile) <-> L-isoleucine zwitterion + ATP + tRNA(Ile)  (intracellular)
   Genes: PMT9312_0240
   KEGG R03656

8. L-Histidine:tRNA(His) ligase (AMP-forming), EC 6.1.1.21
   H(+) + diphosphate(3-) + AMP + L-histidyl-tRNA(His) <-> L-histidine zwitterion + ATP + tRNA(His)  (intracellular)
   Genes: PMT9312_0623
   KEGG R03655

9. L-Phenylalanine:tRNA(Ala) ligase (AMP-forming), EC 6.1.1.20
   H(+) + diphosphate(3-) + AMP + L-phenylalanyl-tRNA(Phe) <-> ATP + tRNA(Phe) + L-phenylalanine  (intracellular)
   Genes: PMT9312_0930 or PMT9312_1364
   KEGG R03660

10. L-Arginine:tRNA(Arg) ligase (AMP-forming), EC 6.1.1.19
   2 H(+) + diphosphate(3-) + AMP + Arg-tRNA(Arg) <-> ATP + L-argininium(1+) + tRNA(Arg)  (intracellular)
   Genes: PMT9312_0189
   KEGG R03646

11. glycine:tRNA(Gly) ligase (AMP-forming), EC 6.1.1.14
   H(+) + diphosphate(3-) + AMP + glycyl-tRNA(Gly) <-> glycine + ATP + tRNA(Gly)  (intracellular)
   Genes: PMT9312_0767 or PMT9312_1265
   KEGG R03654

12. L-Aspartate:tRNA(Asp) ligase (AMP-forming), EC 6.1.1.12, 6.1.1.23
   ATP + L-aspartate(1-) + tRNA(Asp) <-> diphosphate(3-) + AMP + L-aspartyl-tRNA(Asn)  (intracellular)
   Genes: PMT9312_1781
   KEGG R05577

13. L-Serine:tRNA(Ser) ligase (AMP-forming), EC 6.1.1.11
   H(+) + diphosphate(3-) + AMP + L-seryl-tRNA(Ser) <-> ATP + L-serine + tRNA(Ser)  (intracellular)
   Genes: PMT9312_1289
   KEGG R03662

14. L-serine:tRNASec ligase (AMP-forming), EC 6.1.1.11
   H(+) + ATP + L-serine + tRNA(Sec) <-> diphosphate(3-) + AMP + L-seryl-tRNA(Sec)  (intracellular)
   Genes: PMT9312_1289
   KEGG R08218

15. L-Valine:tRNAVal ligase (AMP-forming), EC 6.1.1.9
   H(+) + diphosphate(3-) + AMP + L-valyl-tRNA(Val) <-> L-valine zwitterion + ATP + tRNA(Val)  (intracellular)
   Genes: PMT9312_1775
   KEGG R03665

16. L-Alanine:tRNA(Ala) ligase (AMP-forming), EC 6.1.1.7
   H(+) + diphosphate(3-) + AMP + Ala-tRNA(Ala) <-> ATP + L-alanine zwitterion + tRNA(Ala)  (intracellular)
   Genes: PMT9312_0045
   KEGG R03038

17. L-Lysine:tRNALys ligase (AMP-forming), EC 6.1.1.6
   H(+) + ATP + L-lysinium(1+) + MNXM95609 <-> diphosphate(3-) + AMP + L-lysyl-tRNA(Lys)  (intracellular)
   Genes: PMT9312_1711
   KEGG R03658

18. L-Leucine:tRNA(Leu) ligase (AMP-forming), EC 6.1.1.4
   H(+) + diphosphate(3-) + AMP + Leu-tRNA(Leu) <-> L-leucine zwitterion + ATP + tRNA(Leu)  (intracellular)
   Genes: PMT9312_0911
   KEGG R03657

19. L-Threonine:tRNA(Thr) ligase (AMP-forming), EC 6.1.1.3
   H(+) + diphosphate(3-) + AMP + L-threonyl-tRNA(Thr) <-> L-threonine zwitterion + ATP + tRNA(Thr)  (intracellular)
   Genes: PMT9312_0597
   KEGG R03663

20. L-Tryptophan -tRNA(Trp) ligase (AMP-forming), EC 6.1.1.2
   H(+) + diphosphate(3-) + AMP + L-tryptophyl-tRNA(Trp) <-> ATP + tRNA(Trp) + L-tryptophan zwitterion  (intracellular)
   Genes: PMT9312_0598
   KEGG R03664

21. L-Tyrosine:tRNA(Tyr) ligase (AMP-forming), EC 6.1.1.1
   H(+) + diphosphate(3-) + AMP + L-tyrosyl-tRNA(Tyr) <-> ATP + L-tyrosine zwitterion + tRNA(Tyr)  (intracellular)
   Genes: PMT9312_1427
   KEGG R02918

22. L-proline:tRNA(Pro) ligase (AMP-forming), EC 6.1.1.15
   H(+) + diphosphate(3-) + AMP + L-prolyl-tRNA(Pro) <-> L-proline + ATP + tRNA(Pro)  (intracellular)
   Genes: PMT9312_0509
   KEGG R03661

Genes: PMT9312_0959, PMT9312_0473, PMT9312_0240, PMT9312_0623, PMT9312_0930, PMT9312_1364, PMT9312_0189, PMT9312_1237, PMT9312_0767, PMT9312_1265, PMT9312_1781, PMT9312_1289, PMT9312_0934, PMT9312_1775, PMT9312_0045, PMT9312_1711, PMT9312_0911, PMT9312_0597, PMT9312_0598, PMT9312_1427, PMT9312_0509, PMT9312_0049, PMT9312_0237, PMT9312_0853

Subsystem: Aminoacyl-tRNA biosynthesis